One subsystem of PKT (anicetdji/metabolic-modelling), a genome-scale metabolic model of Escherichia coli str. K-12 substr. MG1655: 118 reactions and 86 genes.
The model file names no subsystems; reactions are grouped by the subsystem or pathway that their identifiers have in BiGG, VMH, KEGG or MetaCyc, so a group may be only a fragment of its pathway.

reaction | equation | compartment | EC | gene rule | PMID
Silver transport out via proton antiport | Silver [cytosol] + H+ [extracellular space] -> Silver [extracellular space] + H+ [cytosol] | several | - | cusC and cusB and cusF and cusA | -
Aminoalkylphosphonate N-acetyltransferase | Acetyl-CoA + Aminomethylphosphonate -> 2-N-acetamidomethylphosphonate + Coenzyme A | cytosol | - | phnO | -
Aerobactin reductase | 2 Aerobactin + Flavin adenine dinucleotide reduced -> 2 Aerobactin minus Fe3 + Flavin adenine dinucleotide oxidized + 2 Fe2+ + 2 H+ | cytosol | - | - | -
Aerobactin secretion (to periplasm) | Aerobactin minus Fe3 [cytosol] + H+ [periplasm] -> Aerobactin minus Fe3 [periplasm] + H+ [cytosol] | several | - | - | -
Iron (Fe+2) transport out via proton antiport (periplasm) | Fe2+ [cytosol] + H+ [periplasm] -> Fe2+ [periplasm] + H+ [cytosol] | several | - | fieF | -
Iron (II) transport via ABC system (periplasm) | ATP [cytosol] + Fe2+ [periplasm] + H2O [cytosol] -> ADP [cytosol] + Fe2+ [cytosol] + H+ [cytosol] + Phosphate [cytosol] | several | - | feoB | -
Iron (II) transport in via proton symport (periplasm) | Fe2+ [periplasm] + H+ [periplasm] -> Fe2+ [cytosol] + H+ [cytosol] | several | - | mntH | -
Iron (+2) transport in via permease (no H+) | Fe2+ [periplasm] -> Fe2+ [cytosol] | several | - | zupT | -
Ferroxidase | 4 Fe2+ + 4 H+ + O2 -> 4 Fe3+ + 2 H2O | periplasm | 1.16.3.1 | cueO or bfr | -
Iron (III) transport via ABC system (periplasm to cytoplasm) | ATP [cytosol] + Fe3+ [periplasm] + H2O [cytosol] -> ADP [cytosol] + Fe3+ [cytosol] + H+ [cytosol] + Phosphate [cytosol] | several | 3.6.3.30 | - | -
Aerobactin reductase | 2 Aerobactin + Reduced FMN -> 2 Aerobactin minus Fe3 + 2 Fe2+ + FMN + 2 H+ | cytosol | - | - | -
Aerobactin reductase | 2 Aerobactin + Reduced riboflavin -> 2 Aerobactin minus Fe3 + 2 Fe2+ + 2 H+ + Riboflavin | cytosol | - | - | -
Aerobactin Fe-loading reaction (spontaneous) | Aerobactin minus Fe3 + Fe3+ -> Aerobactin | extracellular space | - | none (spontaneous) | -
Calcium (Ca+2) transport out via proton antiport (periplasm) | Calcium [cytosol] + H+ [periplasm] -> Calcium [periplasm] + H+ [cytosol] | several | - | chaA | -
Calcium / sodium antiporter (1:1) | Calcium [cytosol] + Sodium [periplasm] <-> Calcium [periplasm] + Sodium [cytosol] | several | - | yrbG | -
Chloride transport out via proton antiport (2:1) (periplasm) | 2 Chloride [periplasm] + H+ [cytosol] -> 2 Chloride [cytosol] + H+ [periplasm] | several | - | clcA | -
Chloride ion transport in via diffusion (periplasm) | Chloride [periplasm] -> Chloride [cytosol] | several | - | clcB | -
Coprogen(Fe(III)) reductase | 2 Coprogen + Flavin adenine dinucleotide reduced -> 2 Coprogen unloaded (no Fe(III)) + Flavin adenine dinucleotide oxidized + 2 Fe2+ + 2 H+ | cytosol | - | - | -
Coprogen unloaded secretion | Coprogen unloaded (no Fe(III)) [cytosol] + H+ [periplasm] -> Coprogen unloaded (no Fe(III)) [periplasm] + H+ [cytosol] | several | - | - | -
Coprogen unloaded secretion (extracellular) | Coprogen unloaded (no Fe(III)) [periplasm] + H+ [periplasm] -> Coprogen unloaded (no Fe(III)) [extracellular space] + H+ [cytosol] | several | - | - | -
Coprogen Fe-loading reaction (spontaneaous) | Coprogen unloaded (no Fe(III)) + Fe3+ -> Coprogen | extracellular space | - | none (spontaneous) | -
Coprogen(Fe(III)) reductase | 2 Coprogen + Reduced FMN -> 2 Coprogen unloaded (no Fe(III)) + 2 Fe2+ + FMN + 2 H+ | cytosol | - | - | -
Coprogen(Fe(III)) reductase | 2 Coprogen + Reduced riboflavin -> 2 Coprogen unloaded (no Fe(III)) + 2 Fe2+ + 2 H+ + Riboflavin | cytosol | - | - | -
Copper (Cu +1) ABC transporter (periplasm) | ATP [cytosol] + Cu+ [cytosol] + H2O [cytosol] -> ADP [cytosol] + Cu+ [periplasm] + H+ [cytosol] + Phosphate [cytosol] | several | 3.6.3.54 | copA | -
Cuprous Oxidase (Cu+1) | 4 Cu+ + 4 H+ + O2 -> 4 Copper + 2 H2O | periplasm | 1.16.3 | cueO | -
Copper transport in via permease (no H+) | Copper [periplasm] -> Copper [cytosol] | several | - | zupT | -
Copper (Cu+2) ABC transporter (periplasm) | ATP [cytosol] + Copper [cytosol] + H2O [cytosol] -> ADP [cytosol] + Copper [periplasm] + H+ [cytosol] + Phosphate [cytosol] | several | 3.6.3, 3.6.3.4 | zntA | -
Cyanide sulfurtransferase (periplasmic) | Hydrogen cyanide + Thiosulfate -> H+ + Sulfite + Thiocyanate | periplasm | 2.8.1.1 | pspE | -
23dhbsz3 Fe III transport via ABC system periplasm | ATP [cytosol] + 2-3-dihydroxybenzoylserine trimer-Fe-III [periplasm] + H2O [cytosol] -> ADP [cytosol] + 2-3-dihydroxybenzoylserine trimer-Fe-III [cytosol] + H+ [cytosol] + Phosphate [cytosol] | several | - | fepC and fepG and fepD and fepB | -
Fe(III)-(2,3-dihydroxybenzoylserine)3 reductase via NADPH | 2 2-3-dihydroxybenzoylserine trimer-Fe-III + Nicotinamide adenine dinucleotide phosphate - reduced -> 2 2-3-dihydroxybenzoylserine trimer + 2 Fe2+ + 3 H+ + Nicotinamide adenine dinucleotide phosphate | cytosol | - | nfeF | -
FMNH2-dependent monooxygenase | Reduced FMN + Isethionic acid + O2 -> FMN + Glycolaldehyde + H2O + H+ + Sulfite | cytosol | 1.14.14.5 | ssuD | -
FMNH2-dependent monooxygenase (methanesulfonate) | Reduced FMN + Methanesulfonate + O2 -> Formaldehyde + FMN + H2O + H+ + Sulfite | cytosol | 1.14.14.34, 1.14.14.5, 1.14.14. | ssuD | -
FMNH2-dependent monooxygenase (ethanesulfonate) | Ethanesulfonate + Reduced FMN + O2 -> Acetaldehyde + FMN + H2O + H+ + Sulfite | cytosol | - | ssuD | -
FMNH2-dependent monooxygenase (butanesulfonate) | Butanesulfonate + Reduced FMN + O2 -> Butanal + FMN + H2O + H+ + Sulfite | cytosol | 1.14.14.5 | ssuD | -
FMNH2-dependent monooxygenase (sulfoacetate) | Reduced FMN + O2 + Sulfoacetate -> FMN + Glyoxylate + H2O + H+ + Sulfite | cytosol | - | ssuD | -
Ferric-dicitrate reductase via nadph | 2 Fe(III)dicitrate + Nicotinamide adenine dinucleotide phosphate - reduced -> 4 Citrate + 2 Fe2+ + H+ + Nicotinamide adenine dinucleotide phosphate | cytosol | - | nfeF | -
Iron transport from ferric-dicitrate via ABC system (periplasm) | ATP [cytosol] + Fe(III)dicitrate [periplasm] + H2O [cytosol] -> ADP [cytosol] + 2 Citrate [cytosol] + Fe3+ [cytosol] + H+ [cytosol] + Phosphate [cytosol] | several | - | fecE and fecD and fecC and fecB | -
Dicitrate Fe(III) binding (spontaneous) | 2 Citrate + Fe3+ -> Fe(III)dicitrate | extracellular space | - | none (spontaneous) | -
Ferric-dicitrate transport via ABC system (periplasm) | ATP [cytosol] + Fe(III)hydroxamate [periplasm] + H2O [cytosol] -> ADP [cytosol] + Fe(III)hydroxamate [cytosol] + H+ [cytosol] + Phosphate [cytosol] | several | - | fhuC and fhuD and fhuB | -
Fe(III)hydroxamate reductase | Flavin adenine dinucleotide reduced + 2 Fe(III)hydroxamate -> Flavin adenine dinucleotide oxidized + 2 Fe2+ + 2 Fe(III)hydoxamate, unloaded + 2 H+ | cytosol | - | - | -
Fe(III)hydroxamate unloaded secretion | Fe(III)hydoxamate, unloaded [cytosol] + H+ [periplasm] -> Fe(III)hydoxamate, unloaded [periplasm] + H+ [cytosol] | several | - | - | -
Fe(III)hydroxamate unloaded secretion (extracellular) | Fe(III)hydoxamate, unloaded [periplasm] + H+ [periplasm] -> Fe(III)hydoxamate, unloaded [extracellular space] + H+ [cytosol] | several | - | - | -
Fe(III) hydroxamate Fe-loading reaction (spontaneaous) | Fe3+ + Fe(III)hydoxamate, unloaded -> Fe(III)hydroxamate | extracellular space | - | none (spontaneous) | -
Fe(III)hydroxamate reductase | 2 Fe(III)hydroxamate + Reduced FMN -> 2 Fe2+ + 2 Fe(III)hydoxamate, unloaded + FMN + 2 H+ | cytosol | - | - | -
Fe(III)hydroxamate reductase | 2 Fe(III)hydroxamate + Reduced riboflavin -> 2 Fe2+ + 2 Fe(III)hydoxamate, unloaded + 2 H+ + Riboflavin | cytosol | - | - | -
Ferrichrome transport via ABC system (periplasm) | ATP [cytosol] + Ferrichrome [periplasm] + H2O [cytosol] -> ADP [cytosol] + Ferrichrome [cytosol] + H+ [cytosol] + Phosphate [cytosol] | several | 3.6.3.34 | fhuB and fhuD and fhuC | -
Ferrichrome reductase | Flavin adenine dinucleotide reduced + 2 Ferrichrome -> Flavin adenine dinucleotide oxidized + 2 Fe2+ + 2 Ferrichrome minus Fe(III) + 2 H+ | cytosol | - | - | -
Ferrichrome (minus Fe) secretion (to periplasm) | Ferrichrome minus Fe(III) [cytosol] + H+ [periplasm] -> Ferrichrome minus Fe(III) [periplasm] + H+ [cytosol] | several | - | - | -
Ferrichrome (minus Fe) secretion (to extracellular) | Ferrichrome minus Fe(III) [periplasm] + H+ [periplasm] -> Ferrichrome minus Fe(III) [extracellular space] + H+ [cytosol] | several | - | - | -
Ferrichrome Fe(III)-loading reaction (spontaneous) | Fe3+ + Ferrichrome minus Fe(III) -> Ferrichrome | extracellular space | - | none (spontaneous) | -
Ferrichrome reductase | 2 Ferrichrome + Reduced FMN -> 2 Fe2+ + 2 Ferrichrome minus Fe(III) + FMN + 2 H+ | cytosol | - | - | -
Ferrichrome reductase | 2 Ferrichrome + Reduced riboflavin -> 2 Fe2+ + 2 Ferrichrome minus Fe(III) + 2 H+ + Riboflavin | cytosol | - | - | -
Fe-enterobactin transport via ABC system (periplasm) | ATP [cytosol] + Fe-enterobactin [periplasm] + H2O [cytosol] -> ADP [cytosol] + Fe-enterobactin [cytosol] + H+ [cytosol] + Phosphate [cytosol] | several | 3.6.3.34 | fepG and fepB and fepD and fepC | -
Enterochelin Esterase (Fe containing) | Fe-enterobactin + H2O -> 2-3-dihydroxybenzoylserine trimer-Fe-III | cytosol | - | fes | -
Fe-enterobactin reduction (Fe(III)-unloading) | Flavin adenine dinucleotide reduced + 2 Fe-enterobactin -> 2 Enterochelin + Flavin adenine dinucleotide oxidized + 2 Fe2+ + 2 H+ | cytosol | - | - | -
Enterochelin Esterase | Enterochelin + 3 H2O -> 3 2,3-dihydroxybenzoylserine + 3 H+ | cytosol | 3.1.1 | fes | -
Fe-enterobactin reduction (Fe(III)-unloading) | 2 Fe-enterobactin + Reduced FMN -> 2 Enterochelin + 2 Fe2+ + FMN + 2 H+ | cytosol | - | - | -
Fe-enterobactin reduction (Fe(III)-unloading) | 2 Fe-enterobactin + Reduced riboflavin -> 2 Enterochelin + 2 Fe2+ + 2 H+ + Riboflavin | cytosol | - | - | -
Fe-enterobactin reduction via nadph | 2 Fe-enterobactin + Nicotinamide adenine dinucleotide phosphate - reduced -> 2 Enterochelin + 2 Fe2+ + H+ + Nicotinamide adenine dinucleotide phosphate | cytosol | - | nfeF | -
Enterochelin transport (secretion periplasm) | Enterochelin [periplasm] + H+ [periplasm] -> Enterochelin [extracellular space] + H+ [cytosol] | several | - | tolC | -
Enterobactin Fe(III) binding (spontaneous) | Enterochelin + Fe3+ -> Fe-enterobactin | extracellular space | - | none (spontaneous) | -
Ferroxamine transport via ABC system (periplasm) | ATP [cytosol] + Generic ferrioxamine-Fe-III [periplasm] + H2O [cytosol] -> ADP [cytosol] + Generic ferrioxamine-Fe-III [cytosol] + H+ [cytosol] + Phosphate [cytosol] | several | - | fhuD and fhuB and fhuC | -
Ferroxamine reductase | Flavin adenine dinucleotide reduced + 2 Generic ferrioxamine-Fe-III -> Flavin adenine dinucleotide oxidized + 2 Fe2+ + 2 Ferroxamine minus Fe(3) + 2 H+ | cytosol | - | fhuF | -
Ferroxamine (minus Fe3) secretion (to periplasm) | Ferroxamine minus Fe(3) [cytosol] + H+ [periplasm] -> Ferroxamine minus Fe(3) [periplasm] + H+ [cytosol] | several | - | - | -
Ferroxamine (minus Fe3) secretion (to extracellular) | Ferroxamine minus Fe(3) [periplasm] + H+ [periplasm] -> Ferroxamine minus Fe(3) [extracellular space] + H+ [cytosol] | several | - | - | -
Ferroxamine Fe3-loading reaction (spontaneous) | Fe3+ + Ferroxamine minus Fe(3) -> Generic ferrioxamine-Fe-III | extracellular space | - | none (spontaneous) | -
Ferroxamine reductase | 2 Generic ferrioxamine-Fe-III + Reduced FMN -> 2 Fe2+ + 2 Ferroxamine minus Fe(3) + FMN + 2 H+ | cytosol | - | fhuF | -
Ferroxamine reductase | 2 Generic ferrioxamine-Fe-III + Reduced riboflavin -> 2 Fe2+ + 2 Ferroxamine minus Fe(3) + 2 H+ + Riboflavin | cytosol | - | fhuF | -
Hydrogen sulfide oxidation | Hydrogen sulfide + 2 O2 -> 2 H+ + Sulfate | cytosol | - | - | -
Mercury (Hg+2) ABC transporter (periplasm) | ATP [cytosol] + H2O [cytosol] + Mercury charged 2 [cytosol] -> ADP [cytosol] + H+ [cytosol] + Mercury charged 2 [periplasm] + Phosphate [cytosol] | several | - | zntA | -
Mercury (Hg+2) transport out via proton antiport (periplasm) | H+ [periplasm] + Mercury charged 2 [cytosol] -> H+ [cytosol] + Mercury charged 2 [periplasm] | several | - | fieF | -
Magnesium (Mg+2) transport in/out via proton antiport (periplasm) | 2 H+ [cytosol] + Magnesium [periplasm] <-> 2 H+ [periplasm] + Magnesium [cytosol] | several | - | - | -
Magnesium (+2) transport in via diffusion | Magnesium [periplasm] -> Magnesium [cytosol] | several | - | corA | -
Magnesium (Mg+2) ABC transporter (ubtake, periplasm) | ATP [cytosol] + H2O [cytosol] + Magnesium [periplasm] -> ADP [cytosol] + H+ [cytosol] + Magnesium [cytosol] + Phosphate [cytosol] | several | 3.6.3.2 | mgtA | -
Molybdate transport via ABC system (periplasm) | ATP [cytosol] + H2O [cytosol] + Molybdate [periplasm] -> ADP [cytosol] + H+ [cytosol] + Molybdate [cytosol] + Phosphate [cytosol] | several | 3.6.3.29 | (modB and modC and modA) or (cysA and cysW and cysU and sbp) or (cysP and cysA and cysW and cysU) | -
Nitrious oxide transport (diffusion) | Nitrous oxide [periplasm] <-> Nitrous oxide [cytosol] | several | - | none (spontaneous) | -
Sodium proton antiporter (H:NA is 1.5) (periplasm) | 3 H+ [periplasm] + 2 Sodium [cytosol] -> 3 H+ [cytosol] + 2 Sodium [periplasm] | several | - | nhaB | -
Sodium proton antiporter (H:NA is 2) (periplasm) | 2 H+ [periplasm] + Sodium [cytosol] -> 2 H+ [cytosol] + Sodium [periplasm] | several | - | nhaA | -
Sodium transport out via proton antiport (cytoplasm to periplasm) | H+ [periplasm] + Sodium [cytosol] -> H+ [cytosol] + Sodium [periplasm] | several | - | mdfA or chaA | -
Ammonia reversible transport (periplasm) | Ammonium [periplasm] <-> Ammonium [cytosol] | several | - | amtB (can also be spontaneous) | -
NO transport (diffusion) | Nitric oxide [periplasm] <-> Nitric oxide [cytosol] | several | - | none (spontaneous) | -
O2 transport via diffusion (periplasm) | O2 [periplasm] <-> O2 [cytosol] | several | - | none (spontaneous) | -
Phosphate reversible transport via symport (periplasm) | H+ [periplasm] + Phosphate [periplasm] -> H+ [cytosol] + Phosphate [cytosol] | several | - | pitA or pitB | -
Phosphate export via facillated diffusion (periplasm) | Phosphate [cytosol] -> Phosphate [periplasm] | several | - | yjbB | -
Phosphate transport via ABC system (uptake, periplasm) | ATP [cytosol] + H2O [cytosol] + Phosphate [periplasm] -> ADP [cytosol] + H+ [cytosol] + 2 Phosphate [cytosol] | several | 3.6.3.27 | pstB and pstC and pstS and pstA | -
Selenatenate transport via ABC system (periplasm) | ATP [cytosol] + H2O [cytosol] + Selenate [periplasm] -> ADP [cytosol] + H+ [cytosol] + Phosphate [cytosol] + Selenate [cytosol] | several | - | (cysW and cysA and cysP and cysU) or (cysW and cysA and sbp and cysU) | -
Selenate reductase | Menaquinol 8 + Selenate -> H2O + Menaquinone 8 + Selenite | cytosol | - | ynfG and ynfH and ynfF and ynfE | -
Selenate glutathione reductase | 4 Reduced glutathione + 2 H+ + Selenite -> Selenodiglutathione + Oxidized glutathione + 3 H2O | cytosol | - | - | -
Selenate glutathione reductase II | Selenodiglutathione + H+ + Nicotinamide adenine dinucleotide phosphate - reduced -> Glutathiolselenolate + Reduced glutathione + Nicotinamide adenine dinucleotide phosphate | cytosol | - | - | -
Selenate glutathione reductase III | Glutathiolselenolate + Nicotinamide adenine dinucleotide phosphate - reduced -> Reduced glutathione + Nicotinamide adenine dinucleotide phosphate + Selenide | cytosol | - | - | -
Arsenate reductase | Arsenate + 2 Reduced glutathione -> Arsenite + Oxidized glutathione + H2O | cytosol | 1.20.4.1 | grxB and arsC | -
Selenite ABC transporter (periplasm) | ATP [cytosol] + H2O [cytosol] + Selenite [periplasm] -> ADP [cytosol] + H+ [cytosol] + Phosphate [cytosol] + Selenite [cytosol] | several | - | (cysW and cysA and cysP and cysU) or (cysW and cysA and sbp and cysU) | -
SO2 transport via diffusion (periplasm) | Sulfur dioxide [periplasm] <-> Sulfur dioxide [cytosol] | several | - | none (spontaneous) | -
Sulfate transport in via proton symport (periplasm to cytoplasm) | H+ [periplasm] + Sulfate [periplasm] -> H+ [cytosol] + Sulfate [cytosol] | several | - | cysZ | -
Sulfate transport via ABC system (periplasm) | ATP [cytosol] + H2O [cytosol] + Sulfate [periplasm] -> ADP [cytosol] + H+ [cytosol] + Phosphate [cytosol] + Sulfate [cytosol] | several | 3.6.3.25 | (cysW and cysU and cysA and cysP) or (modB and modC and modA) or (cysA and cysW and cysU and sbp) | -
Thiosulfate transport via ABC system (periplasm) | ATP [cytosol] + H2O [cytosol] + Thiosulfate [periplasm] -> ADP [cytosol] + H+ [cytosol] + Phosphate [cytosol] + Thiosulfate [cytosol] | several | 3.6.3.25 | (cysW and cysA and cysU and sbp) or (cysA and cysP and cysU and cysW) | -
Tungstate transport via ABC system (periplasm) | ATP [cytosol] + H2O [cytosol] + Tungstate [periplasm] -> ADP [cytosol] + H+ [cytosol] + Phosphate [cytosol] + Tungstate [cytosol] | several | 3.6.3.55 | modB and modC and modA | -
Cadmium (Cd+2) ABC transporter (periplasm) | ATP [cytosol] + Cadmium [cytosol] + H2O [cytosol] -> ADP [cytosol] + Cadmium [periplasm] + H+ [cytosol] + Phosphate [cytosol] | several | 3.6.3.3, 3.6.3.46 | zntA | -
Cadmium (+2) transport in via permease (no H+) | Cadmium [periplasm] -> Cadmium [cytosol] | several | - | zupT | -
Cadmium (Cd+2) transport out via proton antiport (periplasm) | Cadmium [cytosol] + H+ [periplasm] -> Cadmium [periplasm] + H+ [cytosol] | several | - | fieF or zitB | -
Cobalt (Co+2) ABC transporter (periplasm) | ATP [cytosol] + Co2+ [cytosol] + H2O [cytosol] -> ADP [cytosol] + Co2+ [periplasm] + H+ [cytosol] + Phosphate [cytosol] | several | - | zntA | -
Cobalt transport in via permease (no H+) | Co2+ [periplasm] -> Co2+ [cytosol] | several | - | zupT or corA | -
Cobalt (Co+2) transport out via proton antiport (periplasm) | Co2+ [cytosol] + H+ [periplasm] -> Co2+ [periplasm] + H+ [cytosol] | several | - | zitB or fieF | -
Potassium ABC transporter (periplasm) | ATP [cytosol] + H2O [cytosol] + Potassium [periplasm] -> ADP [cytosol] + H+ [cytosol] + Potassium [cytosol] + Phosphate [cytosol] | several | 3.6.3.10, 3.6.3.12 | (kdpA and kdpB and kdpC) or (kdpA and kdpC and kdpB and kdpF) | -
Potassium transport out via proton antiport (periplasm) | H+ [periplasm] + Potassium [cytosol] -> H+ [cytosol] + Potassium [periplasm] | several | - | kefB or kefC or chaA or mdfA | -
Potassium transport in via proton symport (periplasm) | H+ [periplasm] + Potassium [periplasm] -> H+ [cytosol] + Potassium [cytosol] | several | - | (trkH and sapD and trkA) or kch or (sapD and trkG and trkA) or kup | -
Manganese (Mn+2) transport out via proton antiport (periplasm) | H+ [periplasm] + Manganese [cytosol] -> H+ [cytosol] + Manganese [periplasm] | several | - | fieF or zitB | -
Manganese transport in via permease (no H+) | Manganese [periplasm] -> Manganese [cytosol] | several | - | zupT | -
Nickle (Ni+2) ABC transporter (periplasm) | ATP [cytosol] + H2O [cytosol] + Nickel [cytosol] -> ADP [cytosol] + H+ [cytosol] + Nickel [periplasm] + Phosphate [cytosol] | several | 3.6.3.24 | zntA | -
Nickel (+2) transport in via permease (no H+) | Nickel [periplasm] -> Nickel [cytosol] | several | - | corA | -
Nickle (Ni+2) transport out via proton antiport (periplasm) | H+ [periplasm] + Nickel [cytosol] -> H+ [cytosol] + Nickel [periplasm] | several | - | fieF or zitB | -
Nickel transport via ABC system (uptake, periplasm) | ATP [cytosol] + H2O [cytosol] + Nickel [periplasm] -> ADP [cytosol] + H+ [cytosol] + Nickel [cytosol] + Phosphate [cytosol] | several | 3.6.3.24 | (nikE and nikA and nikD and nikB and nikC) or mgtA | -
Nitrite transport in via proton symport, reversible (periplasm) | H+ [periplasm] + Nitrite [periplasm] <-> H+ [cytosol] + Nitrite [cytosol] | several | - | narK or nirC | -
Nitrate transport in via nitrite antiport (periplasm) | Nitrite [cytosol] + Nitrate [periplasm] -> Nitrite [periplasm] + Nitrate [cytosol] | several | - | narK or narU | -
Zinc (Zn+2) ABC transporter, efflux (periplasm) | ATP [cytosol] + H2O [cytosol] + Zinc [cytosol] -> ADP [cytosol] + H+ [cytosol] + Phosphate [cytosol] + Zinc [periplasm] | several | 3.6.3.5 | zntA | -
Zinc transport in via permease (no H+) | Zinc [periplasm] -> Zinc [cytosol] | several | - | zupT | -
Zinc (Zn+2) transport out via proton antiport (periplasm) | H+ [periplasm] + Zinc [cytosol] -> H+ [cytosol] + Zinc [periplasm] | several | - | fieF or zitB | -
Zinc (Zn+2) transport via ABC system (periplasm) | ATP [cytosol] + H2O [cytosol] + Zinc [periplasm] -> ADP [cytosol] + H+ [cytosol] + Phosphate [cytosol] + Zinc [cytosol] | several | 3.6.3.5 | znuB and znuC and znuA | -

Subsystem: Inorganic Ion Transport and Metabolism